alpha-Linolenic acid metabolism - Bacillus anthracis Ames Ancestor
KEGG pathway bar00592
Organism: Bacillus anthracis Ames Ancestor (Prokaryotes > Bacteria > Bacilli > Bacillus)
Genes are placed on KEGG's reference pathway by orthology. The organism may not use every step.
Class: Metabolism > Lipid metabolism

## Reactions
- 3-Oxo-OPC8-CoA => OPC6-CoA. OPC6-CoA + Acetyl-CoA <=> CoA + 3-Oxo-OPC8-CoA (R07891, EC 2.3.1.16). Catalysed by acetyl-CoA acyltransferase: GBAA_5248.
- 3-Oxo-OPC6-CoA => OPC4-CoA. OPC4-CoA + Acetyl-CoA <=> CoA + 3-Oxo-OPC6-CoA (R07895, EC 2.3.1.16). Catalysed by acetyl-CoA acyltransferase: GBAA_5248.
- 3-Oxo-OPC4-CoA => (+)-7-Isojasmonic acid CoA. (+)-7-Isojasmonic acid CoA + Acetyl-CoA <=> CoA + 3-Oxo-OPC4-CoA (R07899, EC 2.3.1.16). Catalysed by acetyl-CoA acyltransferase: GBAA_5248.
